# Folate transport and metabolism - Campylobacter jejuni subsp. jejuni YH001
KEGG pathway cjy04981
Organism: Campylobacter jejuni subsp. jejuni YH001 (Prokaryotes > Bacteria > Campylobacterota > Campylobacter)
Derived from the reference map by orthology, which does not show that the pathway is active here.
Class: Organismal Systems > Digestive system

Genes
  QZ67_02450: 5-formyltetrahydrofolate cyclo-ligase [K01934; EC 6.3.3.2]
  glyA (QZ67_00404): serine hydroxymethyltransferase [K00600; EC 2.1.2.1]
